One subsystem of cochliobolus_maize_leaf_community (niazchebuet/mazie_CH), a genome-scale metabolic model of an organism or community that the file does not name: 58 reactions and 15 genes.
The model file names no subsystems; reactions are grouped by the subsystem or pathway that their identifiers have in BiGG, VMH, KEGG or MetaCyc, so a group may be only a fragment of its pathway.

1. Phosphoribosylglycinamide formyltransferase, EC 2.1.2.2
   10-Formyltetrahydrofolate + 5'-Phosphoribosylglycinamide <=> 5'-Phosphoribosyl-N-formylglycinamide + Tetrahydrofolate  (cytosol)
   Genes: 302666
   Rhea 15053, 15054; KEGG R04325, R04326; MetaNetX MNXR99592, MNXR99623

2. 5,6,7,8-tetrahydrofolate NAD+ oxidoreductase
   Dihydrofolate + H+ + NADH => Tetrahydrofolate + NAD  (cytosol)
   Genes: GRMZM2G139880

3. 10-formyltetrahydrofolate NADP+ oxidoreductase
   H2O + NADP + 10-Formyl-Thf <=> CO2 + H+ + NADPH + Tetrahydrofolate  (cytosol)
   Genes: GRMZM2G071021

4. Formate tetrahydrofolate ligase (ADP-forming)
   ATP + Carboxyl-Group + Tetrahydrofolate => ADP + Orthophosphate + 10-Formyl-Thf  (cytosol)
   Genes: GRMZM2G127562 or GRMZM2G150485 or GRMZM5G824944 or GRMZM2G150485 or AC233922.1_FGP005 or GRMZM2G150485 or GRMZM2G130790 or GRMZM5G824944 or AC233922.1_FGP005 or GRMZM5G824944 or GRMZM2G130790 or AC233922.1_FGP005 or GRMZM2G130790

5. 5,10-Methenyltetrahydrofolate 5-hydrolase (decyclizing)
   H2O + 5-10-Methenyl-Thf <=> H+ + 10-Formyl-Thf  (cytosol)
   Genes: GRMZM2G150485 or GRMZM5G824944

6. 5,6,7,8-tetrahydrofolate NAD+ oxidoreductase
   Dihydrofolate + H+ + NADH => Tetrahydrofolate + NAD  (mitochondrion)
   Genes: GRMZM2G139880

7. 5,6,7,8-Tetrahydrofolate:NAD+ oxidoreductase
   2 NAD + Tetrahydrofolate => Folate + 2 H+ + 2 NADH  (mitochondrion)
   Genes: GRMZM2G139880

8. dihydrofolate reductase
   2 NADP + Tetrahydrofolate => 2 H+ + 2 NADPH + Folate  (mitochondrion)
   Genes: GRMZM2G139880

9. 5,6,7,8-tetrahydrofolate NAD+ oxidoreductase
   Dihydrofolate + H+ + NADH => Tetrahydrofolate + NAD  (compartment x)
   Genes: GRMZM2G139880

10. 5,6,7,8-Tetrahydrofolate:NAD+ oxidoreductase
   2 NAD + Tetrahydrofolate => Folate + 2 H+ + 2 NADH  (compartment x)
   Genes: GRMZM2G139880

11. dihydrofolate reductase
   2 NADP + Tetrahydrofolate => 2 H+ + 2 NADPH + Folate  (compartment x)
   Genes: GRMZM2G139880

12. 5,6,7,8-tetrahydrofolate NAD+ oxidoreductase
   Dihydrofolate + H+ + NADH => NAD + Tetrahydrofolate  (d)
   Genes: GRMZM2G139880

13. 10-formyltetrahydrofolate NADP+ oxidoreductase
   H2O + NADP + 10-Formyl-Thf <=> CO2 + H+ + NADPH + Tetrahydrofolate  (d)
   Genes: GRMZM2G071021

14. Formate tetrahydrofolate ligase (ADP-forming)
   ATP + Tetrahydrofolate + Carboxyl-Group => ADP + Orthophosphate + 10-Formyl-Thf  (d)
   Genes: GRMZM2G127562 or GRMZM2G150485 or GRMZM5G824944 or GRMZM2G150485 or AC233922.1_FGP005 or GRMZM2G150485 or GRMZM2G130790 or GRMZM5G824944 or AC233922.1_FGP005 or GRMZM5G824944 or GRMZM2G130790 or AC233922.1_FGP005 or GRMZM2G130790

15. 5,10-Methenyltetrahydrofolate 5-hydrolase (decyclizing)
   H2O + 5-10-Methenyl-Thf <=> H+ + 10-Formyl-Thf  (d)
   Genes: GRMZM2G150485 or GRMZM5G824944

16. 5,6,7,8-tetrahydrofolate NAD+ oxidoreductase
   Dihydrofolate + H+ + NADH => Tetrahydrofolate + NAD  (nucleus)
   Genes: GRMZM2G139880

17. 5,6,7,8-Tetrahydrofolate:NAD+ oxidoreductase
   2 NAD + Tetrahydrofolate => Folate + 2 H+ + 2 NADH  (nucleus)
   Genes: GRMZM2G139880

18. dihydrofolate reductase
   2 NADP + Tetrahydrofolate => 2 H+ + 2 NADPH + Folate  (nucleus)
   Genes: GRMZM2G139880

19. Formate tetrahydrofolate ligase (ADP-forming)
   ATP + Carboxyl-Group + Tetrahydrofolate => 10-Formyl-Thf + ADP + Orthophosphate  (nucleus)
   Genes: GRMZM2G127562 or GRMZM2G150485 or GRMZM5G824944 or GRMZM2G150485 or AC233922.1_FGP005 or GRMZM2G150485 or GRMZM2G130790 or GRMZM5G824944 or AC233922.1_FGP005 or GRMZM5G824944 or GRMZM2G130790 or AC233922.1_FGP005 or GRMZM2G130790

20. 5,6,7,8-tetrahydrofolate NAD+ oxidoreductase
   Dihydrofolate + NADH + H+ => Tetrahydrofolate + NAD  (q)
   Genes: GRMZM2G139880

21. 5,6,7,8-Tetrahydrofolate:NAD+ oxidoreductase
   2 NAD + Tetrahydrofolate => Folate + 2 NADH + 2 H+  (q)
   Genes: GRMZM2G139880

22. dihydrofolate reductase
   2 NADP + Tetrahydrofolate => 2 H+ + 2 NADPH + Folate  (q)
   Genes: GRMZM2G139880

23. 10-formyltetrahydrofolate NADP+ oxidoreductase
   10-Formyl-Thf + H2O + NADP <=> CO2 + H+ + NADPH + Tetrahydrofolate  (q)
   Genes: GRMZM2G071021

24. Formate tetrahydrofolate ligase (ADP-forming)
   ATP + Carboxyl-Group + Tetrahydrofolate => Orthophosphate + ADP + 10-Formyl-Thf  (q)
   Genes: GRMZM2G127562 or GRMZM2G150485 or GRMZM5G824944 or GRMZM2G150485 or AC233922.1_FGP005 or GRMZM2G150485 or GRMZM2G130790 or GRMZM5G824944 or AC233922.1_FGP005 or GRMZM5G824944 or GRMZM2G130790 or AC233922.1_FGP005 or GRMZM2G130790

25. 5,10-Methenyltetrahydrofolate 5-hydrolase (decyclizing)
   H+ + 10-Formyl-Thf => H2O + 5-10-Methenyl-Thf  (q)
   Genes: GRMZM2G150485 or GRMZM5G824944

26. S-Aminomethyldihydrolipoylprotein (6S)-tetrahydrofolate aminomethyltransferase (ammonia-forming)
   H2O + 5-10-Methenyl-Thf => 5-Formyl-Thf  (q)
   Genes: GRMZM2G076673

27. 5-Formyltetrahydrofolate cyclo-ligase (ADP-forming)
   H+ + ATP + 5-Formyl-Thf <=> Orthophosphate + ADP + 5-10-Methenyl-Thf  (q)
   Genes: GRMZM2G001904

28. rxn03005
   H2O + 5-10-Methenyl-Thf + 5-Phospho-Ribosyl-Glycineamide <=> Tetrahydrofolate + 5-P-Ribosyl-N-Formylglycineamide  (q)
   Genes: GRMZM2G155626

29. 10-Formyltetrahydrofolate L-methionyl-tRNA N-formyltransferase
   10-Formyl-Thf + L-Methionyl-tRNA <=> N-Formylmethionyl-tRNA + Tetrahydrofolate  (q)
   Genes: GRMZM2G019437

30. 5,6,7,8-tetrahydrofolate NADP+ oxidoreductase
   Dihydrofolate + H+ + NADPH => NADP + Tetrahydrofolate  (compartment p)
   Genes: GRMZM2G139880

31. 5,6,7,8-Tetrahydrofolate:NAD+ oxidoreductase
   Tetrahydrofolate + 2 NAD => Folate + 2 H+ + 2 NADH  (compartment p)
   Genes: GRMZM2G139880

32. 10-formyltetrahydrofolate NADP+ oxidoreductase
   10-Formyl-Thf + H2O + NADP <=> H+ + NADPH + CO2 + Tetrahydrofolate  (compartment p)
   Genes: GRMZM2G071021

33. 10-Formyltetrahydrofolate L-methionyl-tRNA N-formyltransferase
   L-Methionyl-tRNA + 10-Formyl-Thf <=> N-Formylmethionyl-tRNA + Tetrahydrofolate  (compartment p)
   Genes: GRMZM2G019437

34. rxn03005
   H2O + 5-10-Methenyl-Thf + 5-Phospho-Ribosyl-Glycineamide <=> Tetrahydrofolate + 5-P-Ribosyl-N-Formylglycineamide  (compartment p)
   Genes: GRMZM2G155626

35. 5,6,7,8-tetrahydrofolate NADP+ oxidoreductase
   H+ + NADPH + Dihydrofolate => NADP + Tetrahydrofolate  (nucleus)
   Genes: GRMZM2G139880

36. 5,6,7,8-tetrahydrofolate NADP+ oxidoreductase
   H+ + NADPH + Dihydrofolate => NADP + Tetrahydrofolate  (q)
   Genes: GRMZM2G139880

37. 5-methyltetrahydrofolate ferredoxin oxidoreductase
   2 H+ + 2 Reduced Ferredoxin + 5,10-Methylenetetrahydrofolate => 2 Oxidized Ferredoxin + 5-Methyl-Thf  (compartment p)

38. Trimethylsulfonium tetrahydrofolate N-methyltransferase
   Dimethyl Sulfide + 5-Methyl-Thf => Trimethylsulfonium + Tetrahydrofolate  (compartment p)

39. 5-methyltetrahydrofolate ferredoxin oxidoreductase
   2 H+ + 2 Reduced Ferredoxin + 5,10-Methylenetetrahydrofolate => 2 Oxidized Ferredoxin + 5-Methyl-Thf  (q)

40. Trimethylsulfonium tetrahydrofolate N-methyltransferase
   Dimethyl Sulfide + 5-Methyl-Thf => Trimethylsulfonium + Tetrahydrofolate  (q)

41. 5,10-methylenetetrahydrofolate NAD+ oxidoreductase
   NAD + 5,10-Methylenetetrahydrofolate => 5-10-Methenyl-Thf + NADH  (compartment p)

42. 5-Formyltetrahydrofolate cyclo-ligase (ADP-forming)
   5-Formyl-Thf + H+ + ATP <=> Orthophosphate + ADP + 5-10-Methenyl-Thf  (compartment p)
   Genes: GRMZM2G001904

43. 5,10-methylenetetrahydrofolate NAD+ oxidoreductase
   NAD + 5,10-Methylenetetrahydrofolate => 5-10-Methenyl-Thf + NADH  (q)

44. 5,10-Methenyltetrahydrofolate 5-hydrolase (decyclizing)
   H+ + 10-Formyl-Thf => H2O + 5-10-Methenyl-Thf  (compartment p)
   Genes: GRMZM2G150485 or GRMZM5G824944

45. dihydrofolate NADP+ oxidoreductase
   NADP + Dihydrofolate => Folate + H+ + NADPH  (cytosol)
   Genes: GRMZM2G139880

46. dihydrofolate NADP+ oxidoreductase
   NADP + Dihydrofolate => H+ + NADPH + Folate  (mitochondrion)
   Genes: GRMZM2G139880

47. dihydrofolate NADP+ oxidoreductase
   NADP + Dihydrofolate => H+ + NADPH + Folate  (compartment p)
   Genes: GRMZM2G139880

48. dihydrofolate NADP+ oxidoreductase
   NADP + Dihydrofolate => H+ + NADPH + Folate  (compartment x)
   Genes: GRMZM2G139880

49. dihydrofolate NADP+ oxidoreductase
   NADP + Dihydrofolate => Folate + H+ + NADPH  (d)
   Genes: GRMZM2G139880

50. dihydrofolate NADP+ oxidoreductase
   NADP + Dihydrofolate => H+ + NADPH + Folate  (nucleus)
   Genes: GRMZM2G139880

51. dihydrofolate NADP+ oxidoreductase
   NADP + Dihydrofolate => H+ + NADPH + Folate  (q)
   Genes: GRMZM2G139880

52. 5-methyltetrahydrofolate NAD+ oxidoreductase
   NAD + 5-Methyl-Thf <=> H+ + NADH + 5,10-Methylenetetrahydrofolate  (d)
   Genes: GRMZM2G034278 or GRMZM2G034182 or GRMZM2G034278 or GRMZM2G347056 or GRMZM2G034182 or GRMZM2G347056

53. 5,10-methylenetetrahydrofolate NADP+ oxidoreductase
   NADP + 5,10-Methylenetetrahydrofolate => 5-10-Methenyl-Thf + NADPH  (d)
   Genes: GRMZM2G150485 or GRMZM5G824944

54. 5-methyltetrahydrofolate ferredoxin oxidoreductase
   5,10-Methylenetetrahydrofolate + 2 H+ + 2 Reduced Ferredoxin => 5-Methyl-Thf + 2 Oxidized Ferredoxin  (cytosol)

55. 5-methyltetrahydrofolate NAD+ oxidoreductase
   NAD + 5-Methyl-Thf <=> H+ + NADH + 5,10-Methylenetetrahydrofolate  (cytosol)
   Genes: GRMZM2G034278 or GRMZM2G034182 or GRMZM2G034278 or GRMZM2G347056 or GRMZM2G034182 or GRMZM2G347056

56. 5,10-methylenetetrahydrofolate NADP+ oxidoreductase
   NADP + 5,10-Methylenetetrahydrofolate => 5-10-Methenyl-Thf + NADPH  (cytosol)
   Genes: GRMZM2G150485 or GRMZM5G824944

57. 5-methyltetrahydrofolate ferredoxin oxidoreductase
   5,10-Methylenetetrahydrofolate + 2 H+ + 2 Reduced Ferredoxin => 5-Methyl-Thf + 2 Oxidized Ferredoxin  (compartment x)

58. 5-methyltetrahydrofolate NADP+ oxidoreductase
   NADP + 5-Methyl-Thf => H+ + NADPH + 5,10-Methylenetetrahydrofolate  (compartment x)
   Genes: GRMZM2G034278

Subsystem: One carbon pool by folate